A KEGG organism pathway
Organism: Paenibacillus polymyxa SQR-21 (Prokaryotes > Bacteria > Bacilli > Paenibacillus)
Derived from the reference map by orthology, which does not show that the pathway is active here.

Reactions:
  L-Glutamate <=> Ammonia + 2-Oxoglutarate. L-Glutamate + NADP+ + H2O <=> 2-Oxoglutarate + Ammonia + NADPH + H+ (R00248, EC 1.4.1.13, 1.4.1.4). Catalysed by glutamate dehydrogenase (NADP+): gdhA (PPSQR21_036670); glutamate synthase (NADPH) large chain: gltB (PPSQR21_011790); glutamate synthase (NADPH) small chain: gltD (PPSQR21_026870).
  L-Glutamine + 2-Oxoglutarate => L-Glutamate. 2 L-Glutamate + NADP+ <=> L-Glutamine + 2-Oxoglutarate + NADPH + H+ (R00114, EC 1.4.1.13). Catalysed by glutamate synthase (NADPH) large chain: gltB; glutamate synthase (NADPH) small chain: gltD.
  L-Glutamate => L-Glutamine. ATP + L-Glutamate + Ammonia <=> ADP + Orthophosphate + L-Glutamine (R00253, EC 6.3.1.2). Catalysed by glutamine synthetase: glnA (PPSQR21_015530), PPSQR21_027700.
  L-Glutamine => Ammonia + L-Glutamate. L-Glutamine + H2O <=> L-Glutamate + Ammonia (R00256, EC 3.5.1.2, 6.3.5.5). Catalysed by glutaminase: glsA (PPSQR21_025970); carbamoyl-phosphate synthase large subunit: carB (PPSQR21_033250); carbamoyl-phosphate synthase small subunit: carA (PPSQR21_033260); phosphoribosylformylglycinamidine synthase subunit PurQ / glutaminase: purL (PPSQR21_008280).
  L-Glutamine => Carbamoyl phosphate. 2 ATP + L-Glutamine + HCO3- + H2O <=> 2 ADP + Orthophosphate + L-Glutamate + Carbamoyl phosphate (R00575, EC 6.3.5.5). Catalysed by carbamoyl-phosphate synthase large subunit: carB; carbamoyl-phosphate synthase small subunit: carA.
  2-Oxoglutaramate => 2-Oxoglutarate. 2-Oxoglutaramate + H2O <=> 2-Oxoglutarate + Ammonia (R00269, EC 3.5.1.3). Catalysed by omega-amidase: PPSQR21_028470.
  L-Glutamine => D-Glucosamine 6-phosphate. L-Glutamine + D-Fructose 6-phosphate <=> L-Glutamate + D-Glucosamine 6-phosphate (R00768, EC 2.6.1.16). Catalysed by glutamine---fructose-6-phosphate transaminase (isomerizing): glmS (PPSQR21_044720).
  L-Glutamine => 5-Phosphoribosylamine. 5-Phosphoribosylamine + Diphosphate + L-Glutamate <=> L-Glutamine + 5-Phospho-alpha-D-ribose 1-diphosphate + H2O (R01072, EC 2.4.2.14). Catalysed by amidophosphoribosyltransferase: purF (PPSQR21_008300).
  Pyruvate => L-Alanine. L-Alanine + NAD+ + H2O <=> Pyruvate + Ammonia + NADH + H+ (R00396, EC 1.4.1.1). Catalysed by alanine dehydrogenase: ald (PPSQR21_010610).
  2-Oxosuccinamate => Oxaloacetate. 2-Oxosuccinamate + H2O <=> Oxaloacetate + Ammonia (R00348, EC 3.5.1.3). Catalysed by omega-amidase: PPSQR21_028470.
  L-Aspartate => Oxaloacetate. L-Aspartate + H2O + Oxygen <=> Oxaloacetate + Ammonia + Hydrogen peroxide (R00357, EC 1.4.3.16). Catalysed by L-aspartate oxidase: nadB (PPSQR21_000590).
  L-Asparagine => L-Aspartate. L-Asparagine + H2O <=> L-Aspartate + Ammonia (R00485, EC 3.5.1.1). Catalysed by L-asparaginase: ansB (PPSQR21_008180), PPSQR21_049870.
  L-Aspartate => Fumarate. L-Aspartate <=> Fumarate + Ammonia (R00490, EC 4.3.1.1). Catalysed by aspartate ammonia-lyase: aspA (PPSQR21_028370), PPSQR21_035130.
  L-Aspartate <=> L-Asparagine. ATP + L-Aspartate + L-Glutamine + H2O <=> AMP + Diphosphate + L-Asparagine + L-Glutamate (R00578, EC 6.3.5.4). Catalysed by asparagine synthase (glutamine-hydrolysing): asnB (PPSQR21_012230), PPSQR21_039850, PPSQR21_045900.
  L-Aspartate => N6-(1,2-Dicarboxyethyl)-AMP. GTP + IMP + L-Aspartate <=> GDP + Orthophosphate + N6-(1,2-Dicarboxyethyl)-AMP (R01135, EC 6.3.4.4). Catalysed by adenylosuccinate synthase: purA (PPSQR21_051410).
  N6-(1,2-Dicarboxyethyl)-AMP => Fumarate. N6-(1,2-Dicarboxyethyl)-AMP <=> Fumarate + AMP (R01083, EC 4.3.2.2). Catalysed by adenylosuccinate lyase: purB (PPSQR21_008240).
  L-Aspartate => N-Carbamoyl-L-aspartate. Carbamoyl phosphate + L-Aspartate <=> Orthophosphate + N-Carbamoyl-L-aspartate (R01397, EC 2.1.3.2). Catalysed by aspartate carbamoyltransferase catalytic subunit: pyrB (PPSQR21_033280).
  L-Aspartate => N-(L-Arginino)succinate. ATP + L-Citrulline + L-Aspartate <=> AMP + Diphosphate + N-(L-Arginino)succinate (R01954, EC 6.3.4.5). Catalysed by argininosuccinate synthase: argG (PPSQR21_046310).
  N-(L-Arginino)succinate => Fumarate. N-(L-Arginino)succinate <=> Fumarate + L-Arginine (R01086, EC 4.3.2.1). Catalysed by argininosuccinate lyase: argH (PPSQR21_046300).

This pathway is Alanine, aspartate and glutamate metabolism - Paenibacillus polymyxa SQR-21.
KEGG pathway ppq00250
Class: Metabolism > Amino acid metabolism
